Mitochondrial transport in Komagataella pastoris
Subsystem of Pichia pastoris (opencobra/cobratoolbox), a genome-scale metabolic model of Komagataella pastoris. It holds 107 reactions and 25 genes.

- dTTP_C10H17N2O14P3 [cytoplasm] <-> dTTP_C10H17N2O14P3 [mitochondria]. dTTP mitochondrial peremease, no gene assigned.
- (R)-2,3-Dihydroxy-3-methylpentanoate_C6H12O4 [mitochondria] <-> (R)-2,3-Dihydroxy-3-methylpentanoate_C6H12O4 [cytoplasm]. (R)-2,3-Dihydroxy-3-methylpentanoate mitochondrial transport, no gene assigned.
- Hydrogen sulfide_H2S [mitochondria] <-> Hydrogen sulfide_H2S [cytoplasm]. Hydrogen sulfide mitochondrial permease, no gene assigned.
- H2O_H2O [mitochondria] <-> H2O_H2O [cytoplasm]. Water mitochondrial permease, no gene assigned.
- H2O_H2O [mitochondria] <-> H2O_H2O [cytoplasm]. H2O mitochondrial membrane diffusion, no gene assigned.
- ADP_C10H15N5O10P2 [cytoplasm] + Orthophosphate_H3PO4 [cytoplasm] + H+_H [cytoplasm] + ATP_C10H16N5O13P3 [mitochondria] + H2O_H2O [mitochondria] <-> ATP_C10H16N5O13P3 [cytoplasm] + H2O_H2O [cytoplasm] + H+_H [mitochondria] + ADP_C10H15N5O10P2 [mitochondria] + Orthophosphate_H3PO4 [mitochondria]. Mitochondrial pyrimidine nucleotide transporter, encoded by PAS_chr1-4_0423 or PAS_chr4_0210.
- H+_H [cytoplasm] + GDP_C10H15N5O11P2 [mitochondria] + GTP_C10H16N5O14P3 [cytoplasm] <-> H+_H [mitochondria] + GTP_C10H16N5O14P3 [mitochondria] + GDP_C10H15N5O11P2 [cytoplasm]. Mitochondrial GTP/GDP transporter, encoded by PAS_chr3_0255.
- H+_H [cytoplasm] + UTP_C9H15N2O15P3 [cytoplasm] + UMP_C9H13N2O9P [mitochondria] <-> H+_H [mitochondria] + UMP_C9H13N2O9P [cytoplasm] + UTP_C9H15N2O15P3 [mitochondria]. Mitochondrial pyrimidine nucleotide transporter, encoded by PAS_chr1-4_0423.
- H+_H [cytoplasm] + Oxaloacetate_C4H4O5 [cytoplasm] <-> H+_H [mitochondria] + Oxaloacetate_C4H4O5 [mitochondria]. Mitochondrial inner membrane transporter, transports oxaloacetate, sulfate, and thiosulfate, encoded by PAS_chr1-1_0081.
- Orthophosphate_H3PO4 [cytoplasm] + H+_H [mitochondria] <-> H+_H [cytoplasm] + Orthophosphate_H3PO4 [mitochondria]. phosphate mitochondrial permease, encoded by PAS_chr1-4_0615.
- (S)-Lactate_C3H6O3 [cytoplasm] + H+_H [mitochondria] <-> H+_H [cytoplasm] + (S)-Lactate_C3H6O3 [mitochondria]. (S)-Lactate mitochondrial transport, no gene assigned.
- H+_H [mitochondria] + L-Ornithine_C5H12N2O2 [cytoplasm] <-> H+_H [cytoplasm] + L-Ornithine_C5H12N2O2 [mitochondria]. Ornithine transporter of the mitochondrial inner membrane, exports ornithine from mitochondria as pa, encoded by PAS_chr2-1_0530 or PAS_chr3_0100.
- H+_H [mitochondria] + (R)-Lactate_C3H6O3 [cytoplasm] <-> H+_H [cytoplasm] + (R)-Lactate_C3H6O3 [mitochondria]. (R)-Lactate mitochondrial transport, no gene assigned.
- Orthophosphate_H3PO4 [mitochondria] + Succinate_C4H6O4 [cytoplasm] <-> Orthophosphate_H3PO4 [cytoplasm] + Succinate_C4H6O4 [mitochondria]. phosphate/succinate mitochondrial shuttle, encoded by PAS_chr2-1_0166.
- Fumarate_C4H4O4 [mitochondria] + Succinate_C4H6O4 [cytoplasm] <-> Succinate_C4H6O4 [mitochondria] + Fumarate_C4H4O4 [cytoplasm]. Mitochondrial succinate-fumarate transporter, encoded by PAS_chr4_0877 or PAS_chr4_0688 or PAS_chr2-1_0166.
- (S)-Malate_C4H6O5 [cytoplasm] + Succinate_C4H6O4 [mitochondria] <-> (S)-Malate_C4H6O5 [mitochondria] + Succinate_C4H6O4 [cytoplasm]. malate/succinate mitochondrial shuttle, encoded by PAS_chr1-1_0401 or PAS_chr4_0877.
- Orthophosphate_H3PO4 [mitochondria] + Succinate_C4H6O4 [cytoplasm] <-> Orthophosphate_H3PO4 [cytoplasm] + Succinate_C4H6O4 [mitochondria]. Mitochondrial dicarboxylate carrier, integral membrane protein, encoded by PAS_chr4_0877.
- (S)-Malate_C4H6O5 [cytoplasm] + Orthophosphate_H3PO4 [mitochondria] <-> Orthophosphate_H3PO4 [cytoplasm] + (S)-Malate_C4H6O5 [mitochondria]. phosphate/malate mitochondrial shuttle, encoded by PAS_chr1-1_0402.
- (S)-Malate_C4H6O5 [cytoplasm] + Citrate_C6H8O7 [mitochondria] <-> (S)-Malate_C4H6O5 [mitochondria] + Citrate_C6H8O7 [cytoplasm]. Mitochondrial inner membrane citrate transporter, encoded by PAS_chr3_0177 or PAS_chr1-4_0420 or PAS_chr3_0769.
- Isocitrate_C6H8O7 [mitochondria] + Citrate_C6H8O7 [cytoplasm] <-> Citrate_C6H8O7 [mitochondria] + Isocitrate_C6H8O7 [cytoplasm]. citrate/isocitrate mitochondrial shuttle, encoded by PAS_chr3_0177 or PAS_chr3_0769.
- Acyl-carrier protein_HSR [cytoplasm] -> Acyl-carrier protein_HSR [mitochondria]. Acyl-carrier protein mitochondrial transport, no gene assigned.
- Acyl-carrier protein_HSR [cytoplasm] <-> Acyl-carrier protein_HSR [mitochondria]. Acyl-carrier protein mitochondrial transport, no gene assigned.
- dATP_C10H16N5O12P3 [cytoplasm] <-> dATP_C10H16N5O12P3 [mitochondria]. dATP Mitochondrial permease, no gene assigned.
- dGTP_C10H16N5O13P3 [cytoplasm] <-> dGTP_C10H16N5O13P3 [mitochondria]. dGTP Mitochondrial permease, no gene assigned.
- dCTP_C9H16N3O13P3 [cytoplasm] <-> dCTP_C9H16N3O13P3 [mitochondria]. dCTP Mitochondrial permease, no gene assigned.
- Glutathione disulfide_C20H32N6O12S2 [cytoplasm] <-> Glutathione disulfide_C20H32N6O12S2 [mitochondria]. Glutathione disulfide Mitochondrial permease, no gene assigned.
- Nicotinamide_C6H6N2O [cytoplasm] <-> Nicotinamide_C6H6N2O [mitochondria]. Nicotinamine Mitochondrial permease, no gene assigned.
- Protoporphyrinogen IX_C34H40N4O4 [cytoplasm] <-> Protoporphyrinogen IX_C34H40N4O4 [mitochondria]. Nicotinamine Mitochondrial permease, no gene assigned.
- all-trans-Hexaprenyl diphosphate_C30H52O7P2 [cytoplasm] <-> all-trans-Hexaprenyl diphosphate_C30H52O7P2 [mitochondria]. all-trans-Hexaprenyl diphosphate Mitochondrial permease, no gene assigned.
- 4-Hydroxybenzoate_C7H6O3 [cytoplasm] <-> 4-Hydroxybenzoate_C7H6O3 [mitochondria]. 4-Hydroxybenzoate Mitochondrial permease, no gene assigned.
- Acetyl-CoA_C23H38N7O17P3S [mitochondria] <-> Acetyl-CoA_C23H38N7O17P3S [cytoplasm]. Acetyl-CoA mitochondrial permease, no gene assigned.
- Homoisocitrate_C7H10O7 [mitochondria] <-> Homoisocitrate_C7H10O7 [cytoplasm]. Homoisocitrate mitochondrial transport, no gene assigned.
- DNA [mitochondria] <-> DNA [cytoplasm]. DNA michondrial permease, no gene assigned.
- RNA [mitochondria] <-> RNA [cytoplasm]. RNA michondrial permease, no gene assigned.
- sn-Glycerol 3-phosphate_C3H9O6P [cytoplasm] <-> sn-Glycerol 3-phosphate_C3H9O6P [mitochondria]. sn-Glycerol 3-phosphate mitochondrial transport, no gene assigned.
- 2-Acetolactate_C5H8O4 [mitochondria] <-> 2-Acetolactate_C5H8O4 [cytoplasm]. 2-acetolactate mitochondrial permease, no gene assigned.
- O-Acetyl-L-homoserine_C6H11NO4 [cytoplasm] <-> O-Acetyl-L-homoserine_C6H11NO4 [mitochondria]. O-acetyl-L-homoserine mitochondrial permease, no gene assigned.
- L-Homoserine_C4H9NO3 [mitochondria] <-> L-Homoserine_C4H9NO3 [cytoplasm]. L-homoserine mitochondrial permease, no gene assigned.
- L-Aspartate_C4H7NO4 [cytoplasm] + L-Glutamate_C5H9NO4 [mitochondria] <-> L-Glutamate_C5H9NO4 [cytoplasm] + L-Aspartate_C4H7NO4 [mitochondria]. L-aspartate mitochondrial permease, encoded by PAS_chr3_0434 or PAS_chr4_0592.
- Orotate_C5H4N2O4 [cytoplasm] <-> Orotate_C5H4N2O4 [mitochondria]. orotate mitochondrial permease, no gene assigned.
- L-Valine_C5H11NO2 [cytoplasm] <-> L-Valine_C5H11NO2 [mitochondria]. L-Valine mitochondrial permease, encoded by PAS_chr3_0434.
- L-Asparagine_C4H8N2O3 [cytoplasm] <-> L-Asparagine_C4H8N2O3 [mitochondria]. L-asparagine mitochondrial permease, encoded by PAS_chr3_0434.
- L-Methionine_C5H11NO2S [cytoplasm] <-> L-Methionine_C5H11NO2S [mitochondria]. L-methionine mitochondrial permease, encoded by PAS_chr3_0434.
- L-Tryptophan_C11H12N2O2 [cytoplasm] <-> L-Tryptophan_C11H12N2O2 [mitochondria]. L-tryptophan mitochondrial permease, encoded by PAS_chr3_0434.
- L-Tyrosine_C9H11NO3 [cytoplasm] <-> L-Tyrosine_C9H11NO3 [mitochondria]. L-tyrosine mitochondrial permease, encoded by PAS_chr3_0434.
- L-Cysteine_C3H7NO2S [cytoplasm] <-> L-Cysteine_C3H7NO2S [mitochondria]. L-cysteine mitochondrial permease, encoded by PAS_chr3_0434.
- L-Glutamine_C5H10N2O3 [cytoplasm] <-> L-Glutamine_C5H10N2O3 [mitochondria]. L-glutamine mitochondrial permease, encoded by PAS_chr3_0434.
- Sulfur_S [cytoplasm] <-> Sulfur_S [mitochondria]. Sulfur mitochondrial transport, no gene assigned.
- trasn,trans,cis-Geranylgeranyl diphosphate [cytoplasm] <-> trasn,trans,cis-Geranylgeranyl diphosphate [mitochondria]. trasn,trans,cis-Geranylgeranyl diphosphate mitochondrial transport, no gene assigned.
- 3-Methyl-2-oxobutanoic acid_C5H8O3 [mitochondria] <-> 3-Methyl-2-oxobutanoic acid_C5H8O3 [cytoplasm]. 3-Methyl-2-oxobutanoic acid mitochondrial transport, no gene assigned.
- (S)-3-Methyl-2-oxopentanoic acid_C6H10O3 [mitochondria] <-> (S)-3-Methyl-2-oxopentanoic acid_C6H10O3 [cytoplasm]. (S)-3-Methyl-2-oxopentanoic acid mitochondrial transport, no gene assigned.
- (S)-1-Pyrroline-5-carboxylate_C5H7NO2 [mitochondria] <-> (S)-1-Pyrroline-5-carboxylate_C5H7NO2 [cytoplasm]. (S)-1-Pyrroline-5-carboxylate mitochondrial transport, no gene assigned.
- 10-Formyltetrahydrofolate_C20H23N7O7 [cytoplasm] <-> 10-Formyltetrahydrofolate_C20H23N7O7 [mitochondria]. formyltetrahydrofolate mitochondrial permease, no gene assigned.
- 4-Methyl-2-oxopentanoate_C6H10O3 [cytoplasm] <-> 4-Methyl-2-oxopentanoate_C6H10O3 [mitochondria]. 4-Methyl-2-oxopentanoate mitochondrial transport, no gene assigned.
- Acetoacetyl-CoA_C25H40N7O18P3S [mitochondria] -> Acetoacetyl-CoA_C25H40N7O18P3S [cytoplasm]. Acetoacetyl-CoA mitochondrial transport, no gene assigned.
- 5,10-Methenyltetrahydrofolate_C20H22N7O6 [cytoplasm] <-> 5,10-Methenyltetrahydrofolate_C20H22N7O6 [mitochondria]. 5,10-methenyltetrahydrofolate mitochondrial permease, no gene assigned.
- S-Adenosyl-L-methionine_C15H22N6O5S [cytoplasm] <-> S-Adenosyl-L-methionine_C15H22N6O5S [mitochondria]. S-adenosylmethionine transporter of the mitochondrial inner membrane, member of the mitochondrial ca, encoded by PAS_chr3_0036.
- S-Adenosyl-L-homocysteine_C14H20N6O5S [cytoplasm] <-> S-Adenosyl-L-homocysteine_C14H20N6O5S [mitochondria]. S-adenosyl-L-homocysteine mitochondrial permease, no gene assigned.
- (S)-3-Hydroxy-3-methylglutaryl-CoA_C27H44N7O20P3S [cytoplasm] <-> (S)-3-Hydroxy-3-methylglutaryl-CoA_C27H44N7O20P3S [mitochondria]. (S)-3-hydroxy-3-methylglutaryl-CoA mitochondrial permease, no gene assigned.
- Dihydrofolate_C19H21N7O6 [cytoplasm] <-> Dihydrofolate_C19H21N7O6 [mitochondria]. dihydrofolate mitochondrial permease, no gene assigned.
- Propionate_C3H6O2 [cytoplasm] <-> Propionate_C3H6O2 [mitochondria]. propionate mitochondrial permease, no gene assigned.
- Tetrahydrofolate_C19H23N7O6 [cytoplasm] <-> Tetrahydrofolate_C19H23N7O6 [mitochondria]. tetrahydrofolate mitochondrial permease, no gene assigned.
- 2-Isopropylmalate_C7H12O5 [cytoplasm] <-> 2-Isopropylmalate_C7H12O5 [mitochondria]. 2-isopropylmalate mitochondrial permease, no gene assigned.
- Glutathione_C10H17N3O6S [mitochondria] <-> Glutathione_C10H17N3O6S [cytoplasm]. Glutathione mitochondrial transport, no gene assigned.
- L-Kynurenine_C10H12N2O3 [cytoplasm] <-> L-Kynurenine_C10H12N2O3 [mitochondria]. L-kynurenine mitochondrial permease, no gene assigned.
- Lactaldehyde_C3H6O2 [cytoplasm] <-> Lactaldehyde_C3H6O2 [mitochondria]. lactaldehyd mitochondrial permease, no gene assigned.
- 5-Methyltetrahydrofolate_C20H25N7O6 [cytoplasm] <-> 5-Methyltetrahydrofolate_C20H25N7O6 [mitochondria]. 5-methyltetrahydrofolate mitochondrial permease, no gene assigned.
- 2-Dehydropantoate_C6H10O4 [cytoplasm] <-> 2-Dehydropantoate_C6H10O4 [mitochondria]. 2-dehydropantoate mitochondrial permease, no gene assigned.
- O-Acetyl-L-serine_C5H9NO4 [cytoplasm] <-> O-Acetyl-L-serine_C5H9NO4 [mitochondria]. O-acetyl-L-serine mitochondrial permease, no gene assigned.
- N-Acetylornithine_C7H14N2O3 [cytoplasm] <-> N-Acetylornithine_C7H14N2O3 [mitochondria]. N2-acetyl-L-ornithine mitochondrial permease, no gene assigned.
- 2-Oxobutanoate_C4H6O3 [cytoplasm] <-> 2-Oxobutanoate_C4H6O3 [mitochondria]. 2-oxobutanoate mitochondrial permease, no gene assigned.
- L-Alanine_C3H7NO2 [cytoplasm] <-> L-Alanine_C3H7NO2 [mitochondria]. L-Alanine mitochondrial permease, encoded by PAS_chr3_0434.
- 2-Phenylethanol_C8H10O [cytoplasm] <-> 2-Phenylethanol_C8H10O [mitochondria]. 2-phenylethanol mitochondrial membrane diffusion, no gene assigned.
- Phosphatidylserine_C8H12NO10PR2 [cytoplasm] <-> Phosphatidylserine_C8H12NO10PR2 [mitochondria]. Phosphatidylserine mitochondrial transport, no gene assigned.
- CO2_CO2 [mitochondria] <-> CO2_CO2 [cytoplasm]. CO2 mitochondrial membrane diffusion, no gene assigned.
- Ethanol_C2H6O [cytoplasm] <-> Ethanol_C2H6O [mitochondria]. ethanol mitochondrial membrane diffusion, no gene assigned.
- Acetaldehyde_C2H4O [cytoplasm] <-> Acetaldehyde_C2H4O [mitochondria]. acetaldehyde mitochondrial membrane diffusion, no gene assigned.
- Acetate_C2H4O2 [cytoplasm] <-> Acetate_C2H4O2 [mitochondria]. acetate mitochondrial membrane diffusion, no gene assigned.
- Acetoacetate_C4H6O3 [cytoplasm] <-> Acetoacetate_C4H6O3 [mitochondria]. acetoacetate mitochondrial membrane diffusion, no gene assigned.
- NH3_NH3 [cytoplasm] <-> NH3_NH3 [mitochondria]. NH3 mitochondrial membrane diffusion, no gene assigned.
- H2S_H2S [cytoplasm] <-> H2S_H2S [mitochondria]. H2S mitochondrial membrane diffusion, encoded by PAS_chr1-1_0081.
- NAD+_C21H28N7O14P2 [cytoplasm] <-> NAD+_C21H28N7O14P2 [mitochondria]. Mitochondrial NAD+ transporter, involved in the transport of NAD+ into the mitochondria, encoded by PAS_chr2-1_0419 or PAS_chr3_0099.
- CoA_C21H36N7O16P3S [cytoplasm] <-> CoA_C21H36N7O16P3S [mitochondria]. Mitochondrial carrier protein involved in the accumulation of CoA in the mitochondrial matrix, encoded by PAS_chr1-3_0250.
- Phosphatidylethanolamine_C7H12NO8PR2 [mitochondria] <-> Phosphatidylethanolamine_C7H12NO8PR2 [cytoplasm]. Phosphatidylethanolamine mitochondrial transport, no gene assigned.
- 2-Oxoglutarate_C5H6O5 [cytoplasm] + 2-Oxoadipate_C6H8O5 [mitochondria] <-> 2-Oxoglutarate_C5H6O5 [mitochondria] + 2-Oxoadipate_C6H8O5 [cytoplasm]. Exports 2-oxoadipate and 2-oxoglutarate from the mitochond, encoded by PAS_chr3_0040.
- 2-(alpha-Hydroxyethyl)thiamine diphosphate_C14H23N4O8P2S [cytoplasm] <-> 2-(alpha-Hydroxyethyl)thiamine diphosphate_C14H23N4O8P2S [mitochondria]. Mitochondrial membrane transporter, encoded by PAS_chr3_0756.
- (R)-2-Hydroxybutane-1,2,4-tricarboxylate_C7H10O7 [cytoplasm] <-> (R)-2-Hydroxybutane-1,2,4-tricarboxylate_C7H10O7 [mitochondria]. (R)-2-Hydroxybutane-1,2,4-tricarboxylate mitochondrial transport, no gene assigned.
- FAD_C27H33N9O15P2 [cytoplasm] + FMN_C17H21N4O9P [mitochondria] <-> FAD_C27H33N9O15P2 [mitochondria] + FMN_C17H21N4O9P [cytoplasm]. Protein required for transport of flavin adenine dinucleotide (FAD), encoded by PAS_chr3_0429.
- (S)-Methylmalonate semialdehyde_C4H6O3 [cytoplasm] <-> (S)-Methylmalonate semialdehyde_C4H6O3 [mitochondria]. (S)-Methylmalonate semialdehyde transport to the mitochondria, no gene assigned.
- Coproporphyrinogen III_C36H44N4O8 [cytoplasm] <-> Coproporphyrinogen III_C36H44N4O8 [mitochondria]. coproporphyrinogen III mitochondrial permease, no gene assigned.
- Hexadecanoic acid_C16H32O2 [mitochondria] <-> Hexadecanoic acid_C16H32O2 [cytoplasm]. Hexadecanoic acid mitochondrial transport, no gene assigned.
- Octadecanoic acid_C18H36O2 [mitochondria] <-> Octadecanoic acid_C18H36O2 [cytoplasm]. Octadecanoic acid mitochondrial transport, no gene assigned.
- Tetradecanoic acid_C14H28O2 [mitochondria] <-> Tetradecanoic acid_C14H28O2 [cytoplasm]. Tetradecanoic acid mitochondrial transport, no gene assigned.
- Oxygen_O2 [cytoplasm] <-> Oxygen_O2 [mitochondria]. Oxygen mitochondrial transport, no gene assigned.
- Dodecanoic acid_C12H24O2 [mitochondria] <-> Dodecanoic acid_C12H24O2 [cytoplasm]. Dodecanoic acid mitochondrial transport, no gene assigned.
- O-Acetylcarnitine_C9H18NO4 [mitochondria] + Carnitine_C7H16NO3 [cytoplasm] <-> Carnitine_C7H16NO3 [mitochondria] + O-Acetylcarnitine_C9H18NO4 [cytoplasm]. acetylcarnitine/carnitine mitochondrial shuttle, encoded by PAS_chr3_0069.
- 5-Aminolevulinate_C5H9NO3 [mitochondria] <-> 5-Aminolevulinate_C5H9NO3 [cytoplasm]. 5-aminolevulinate mitochondrial permease, no gene assigned.
- Fe2+_Fe [cytoplasm] <-> Fe2+_Fe [mitochondria]. Fe2+ mitochondrial transport, no gene assigned.
- Glycerone phosphate_C3H7O6P [mitochondria] <-> Glycerone phosphate_C3H7O6P [cytoplasm]. Glycerone phosphate mitochondrial transport, no gene assigned.
- Carbamoyl phosphate_CH4NO5P [cytoplasm] <-> Carbamoyl phosphate_CH4NO5P [mitochondria]. carbamoyl phosphate mitochondrial permease, no gene assigned.
- Glycine_C2H5NO2 [cytoplasm] <-> Glycine_C2H5NO2 [mitochondria]. glycine mitochondrial permease, encoded by PAS_chr3_0434.
- L-Serine_C3H7NO3 [cytoplasm] <-> L-Serine_C3H7NO3 [mitochondria]. L-Serine mitochondrial permease, encoded by PAS_chr3_0434.
- (S)-Dihydroorotate_C5H6N2O4 [cytoplasm] <-> (S)-Dihydroorotate_C5H6N2O4 [mitochondria]. dihydroorotate mitochondrial permease, no gene assigned.
- L-Isoleucine_C6H13NO2 [cytoplasm] <-> L-Isoleucine_C6H13NO2 [mitochondria]. L-isoleucine mitochondrial permease, encoded by PAS_chr3_0434.
- Pyruvate_C3H4O3 [cytoplasm] <-> Pyruvate_C3H4O3 [mitochondria]. Pyruvate mitochondrial permease, no gene assigned.
- L-Threonine_C4H9NO3 [cytoplasm] <-> L-Threonine_C4H9NO3 [mitochondria]. L-threonine mitochondrial permease, encoded by PAS_chr3_0434.
- L-Proline_C5H9NO2 [cytoplasm] <-> L-Proline_C5H9NO2 [mitochondria]. L-proline mitochondrial permease, encoded by PAS_chr3_0434.

Genes: PAS_chr3_0434, PAS_chr4_0592, PAS_chr3_0255, PAS_chr3_0036, PAS_chr1-1_0081, PAS_chr2-1_0419, PAS_chr3_0099, PAS_chr1-3_0250, PAS_chr1-4_0423, PAS_chr3_0040, PAS_chr3_0756, PAS_chr3_0429, PAS_chr1-4_0615, PAS_chr4_0877, PAS_chr4_0688, PAS_chr2-1_0166, PAS_chr1-1_0401, PAS_chr1-1_0402, PAS_chr3_0177, PAS_chr1-4_0420, PAS_chr3_0769, PAS_chr4_0210, PAS_chr3_0069, PAS_chr2-1_0530, PAS_chr3_0100